One subsystem of Bacteroides uniformis ATCC 8492 (cgj-tang/MAMBO_MCMC_run), a genome-scale metabolic model of Bacteroides uniformis ATCC 8492: 10 reactions and 8 genes.
The model file names no subsystems; reactions are grouped by the subsystem or pathway that their identifiers have in BiGG, VMH, KEGG or MetaCyc, so a group may be only a fragment of its pathway.

reaction | equation | compartment | EC | gene rule | PMID
calcium transport via ABC system | ATP [cytosol] + calcium(2+) [extracellular] + H2O [cytosol] => ADP [cytosol] + calcium(2+) [cytosol] + H+ [cytosol] + phosphate [cytosol] | several | 3.6.3, 3.6.3.8 | - | -
cytochrome oxidase bd (ubiquinol-8: 2 protons) | 2 H+ [cytosol] + 0.5 O2 [cytosol] + Ubiquinol-8 [cytosol] => H2O [cytosol] + 2 H+ [extracellular] + Ubiquinone-8 [cytosol] | several | 1.10.3.14 | (0000000.0.peg.2257 [g206] and 0000000.0.peg.2259 [g207]) or 0000000.0.peg.3583 [g208] | -
hydrogenase (ubiquinone-8: 2 protons) | Hydrogen [cytosol] + 2 H+ [cytosol] + Ubiquinone-8 [cytosol] => 2 H+ [extracellular] + Ubiquinol-8 [cytosol] | several | 1.12.99.6 | 0000000.0.peg.2257 [g206] | -
D-lactate dehydrogenase | (R)-lactate + Ubiquinone-8 => pyruvate + Ubiquinol-8 | cytosol | 1.1.2.4 | 0000000.0.peg.3864 [g264] | -
NADH dehydrogenase (menaquinone-8 & 0 protons) | H+ + Menaquinone 8 + NADH => Menaquinol 8 + NAD+ | cytosol | 1.6.5.3 | 0000000.0.peg.3746 [g490] or 0000000.0.peg.928 [g491] | -
NADH dehydrogenase (ubiquinone-8 ) | H+ + NADH + Ubiquinone-8 => NAD+ + Ubiquinol-8 | cytosol | 1.6.5.3 | 0000000.0.peg.3746 [g490] or 0000000.0.peg.928 [g491] | -
NADH dehydrogenase (demethylmenaquinone-8 & 0 protons) | 2-Demethylmenaquinone 8 + H+ + NADH => 2-Demethylmenaquinol 8 + NAD+ | cytosol | 1.6.5.3 | 0000000.0.peg.3746 [g490] or 0000000.0.peg.928 [g491] | -
succinate dehyrdogenase | FADH2 + Ubiquinone-8 <=> FAD + Ubiquinol-8 | cytosol | 1.3.99.1 | 0000000.0.peg.3584 [g299] and 0000000.0.peg.3586 [g300] | -
fumarate reductase | Fumarate + Ubiquinol-8 => Ubiquinone-8 + Succinate | cytosol | 1.3.99.1 | - | -
succinate dehydrogenase (irreversible) | Ubiquinone-8 + Succinate => Fumarate + Ubiquinol-8 | cytosol | 1.3.5.2 | 0000000.0.peg.3584 [g299] and 0000000.0.peg.3586 [g300] | -

Genes: 0000000.0.peg.2257, 0000000.0.peg.2259, 0000000.0.peg.3583, 0000000.0.peg.3864, 0000000.0.peg.3746, 0000000.0.peg.928, 0000000.0.peg.3584, 0000000.0.peg.3586

Subsystem: Oxidative Phosphorylation